One subsystem of 1196174.3 (emmamglass/PATHGENN), a genome-scale metabolic model of Listeria monocytogenes serotype 4b str. 02-6679: 7 reactions and 8 genes.
The model file names no subsystems; reactions are grouped by the subsystem or pathway that their identifiers have in BiGG, VMH, KEGG or MetaCyc, so a group may be only a fragment of its pathway.
Identifiers like lmc:Lm4b_02761 are KEGG genes, often of other species, which seem to stand in for this genome's matching genes.

1. Hydorogen-peroxide:hydrogen-peroxide oxidoreductase, EC 1.11.1.21, 1.11.1.6
   2 3-Hydroxyanthranilate + 4 O2 → 2 O2- + Cinnavalininate + 2 H2O2 + 2 H+  (cytosol)
   Genes: lmc:Lm4b_02761 or rsa:RSal33209_0845

2. Indole Acetamide Hydrolase, EC 3.5.1.4
   Indole-3-acetamide + H2O → Indoleacetate + NH3  (cytosol)
   Genes: lagg:B0E33_10030 or lmv:Y193_11535 or lmc:Lm4b_02570 or fbt:D770_25305

3. Acetyl-CoA:aralkylamine N-acetyltransferase, EC 2.3.1.87
   Serotonin + Acetyl-CoA → N-Acetylserotonin + CoA + H+  (cytosol)
   Genes: daf:Desaf_0496

4. 2-Aminomuconate Aminohydrolase, EC 3.5.99.5
   o-Aminomuconate + H2O → NH3 + 4-Oxalocrotonate  (cytosol)
   Genes: xba:C7S18_00565

5. L-tryptophan:oxygen 2,3-oxidoreductase (decyclizing), EC 1.13.11.11, 1.13.11.52
   O2 + L-Tryptophan → N-Formylkynurenine  (cytosol)

6. Formylkynurenine hydrolase, EC 3.7.1.3
   N-Formylkynurenine + H2O → L-Alanine + H+ + Formylanthranilate  (cytosol)

7. N-Formylanthranilate amidohydrolase, EC 3.5.1.9
   Formylanthranilate + H2O ⇌ Formate + H+ + Anthranilate  (cytosol)

Genes: lmc:Lm4b_02761, rsa:RSal33209_0845, lagg:B0E33_10030, lmv:Y193_11535, lmc:Lm4b_02570, fbt:D770_25305, daf:Desaf_0496, xba:C7S18_00565

Subsystem: Tryptophan metabolism